Glycerolipid metabolism in an organism or community that the file does not name
Subsystem of NT5046 (franciscozorrilla/melanie_screen_GEMs), a genome-scale metabolic model of an organism or community that the file does not name. It holds 3 reactions and 6 genes.
The model file names no subsystems; reactions are grouped by the subsystem or pathway that their identifiers have in BiGG, VMH, KEGG or MetaCyc, so a group may be only a fragment of its pathway.

- D-Glyceraldehyde + H+ + NADPH => Glycerol + NADP+ in the cytosol. Alcohol dehydrogenase  glycerol  NADP (EC 1.1.1.72), encoded by NZ_CP027002_1_2970 or NZ_CP027002_1_622.
- Glycerol => H2O + 3-Hydroxypropanal in the cytosol. Glycerol dehydratase (EC 4.2.1.30), encoded by (NZ_CP027002_1_1331 and NZ_CP027002_1_1332) or (NZ_CP027002_1_1330 and NZ_CP027002_1_1331 and NZ_CP027002_1_1332).
- D-Glyceraldehyde + H2O + NAD+ => (R)-Glycerate + 2 H+ + NADH in the cytosol. D-Glyceraldehyde dehydrogenase (EC 1.2.1.3), encoded by NZ_CP027002_1_1831.

Genes: NZ_CP027002_1_2970, NZ_CP027002_1_622, NZ_CP027002_1_1831, NZ_CP027002_1_1331, NZ_CP027002_1_1332, NZ_CP027002_1_1330